Pathway: Metabolic pathways - Escherichia coli JJ1886 (part 10 of 10)
KEGG pathway ecoj01100
Organism: Escherichia coli JJ1886 (Prokaryotes > Bacteria > Enterobacteria > Escherichia)
Projected from a reference pathway through KEGG orthologs, so not all of it need apply to this organism.

Further reactions
* Mannitol <=> D-Mannitol 1-phosphate. Protein N(pi)-phospho-L-histidine + Mannitol <=> Protein histidine + D-Mannitol 1-phosphate (R02704, EC 2.7.1.197). Catalysed by mannitol PTS system EIIA component: cmtB (P423_16085); mannitol PTS system EIICBA or EIICB component: P423_16080, P423_19995.
* beta-D-Fructose 6-phosphate <=> alpha-D-Glucose 6-phosphate. alpha-D-Glucose 6-phosphate <=> beta-D-Fructose 6-phosphate (R02740, EC 5.3.1.9). Catalysed by glucose-6-phosphate isomerase: pgi.
* 2-Deoxy-D-ribose 1-phosphate <=> 2-Deoxy-D-ribose 5-phosphate (R02749, EC 5.4.2.7). Catalysed by phosphopentomutase: P423_18845, P423_24895.
* 2-Deoxy-D-ribose 5-phosphate <=> D-Glyceraldehyde 3-phosphate. 2-Deoxy-D-ribose 5-phosphate <=> D-Glyceraldehyde 3-phosphate + Acetaldehyde (R01066, EC 4.1.2.4). Catalysed by deoxyribose-phosphate aldolase: P423_24885.
* 2-Deoxy-D-ribose 5-phosphate <=> Deoxyribose. 2-Deoxy-D-ribose 5-phosphate + ADP <=> Deoxyribose + ATP (R02750, EC 2.7.1.15). Catalysed by ribokinase: P423_00325, P423_20805, P423_23835, P423_24090.
* 3-Oxoacyl-[acyl-carrier protein] <=> (3R)-3-Hydroxyacyl-[acyl-carrier protein]. (3R)-3-Hydroxyacyl-[acyl-carrier protein] + NADP+ <=> 3-Oxoacyl-[acyl-carrier protein] + NADPH + H+ (R02767, EC 1.1.1.100). Catalysed by 3-oxoacyl-[acyl-carrier protein] reductase: fabG.
* (3R)-3-Hydroxyacyl-[acyl-carrier protein] <=> trans-2,3-Dehydroacyl-[acyl-carrier protein]. (3R)-3-Hydroxyacyl-[acyl-carrier protein] <=> trans-2,3-Dehydroacyl-[acyl-carrier protein] + H2O (R10208, EC 4.2.1.59). Catalysed by 3-hydroxyacyl-[acyl-carrier protein] dehydratase / trans-2-decenoyl-[acyl-carrier protein] isomerase: P423_05250; 3-hydroxyacyl-[acyl-carrier-protein] dehydratase: P423_00960.
* UDP-N-acetylmuramoyl-L-alanine <=> UDP-N-acetylmuramoyl-L-alanyl-D-glutamate. ATP + UDP-N-acetylmuramoyl-L-alanine + D-Glutamate <=> ADP + Orthophosphate + UDP-N-acetylmuramoyl-L-alanyl-D-glutamate (R02783, EC 6.3.2.9). Catalysed by UDP-N-acetylmuramoylalanine--D-glutamate ligase: murD (P423_00455).
* UDP-N-acetylmuramoyl-L-alanyl-gamma-D-glutamyl-L-lysine <=> UDPMurNAc(oyl-L-Ala-D-gamma-Glu-L-Lys-D-Ala-D-Ala). ATP + UDP-N-acetylmuramoyl-L-alanyl-gamma-D-glutamyl-L-lysine + D-Alanyl-D-alanine <=> ADP + Orthophosphate + UDPMurNAc(oyl-L-Ala-D-gamma-Glu-L-Lys-D-Ala-D-Ala) (R04573, EC 6.3.2.10). Catalysed by UDP-N-acetylmuramoyl-tripeptide--D-alanyl-D-alanine ligase: murF.
* UDPMurNAc(oyl-L-Ala-D-gamma-Glu-L-Lys-D-Ala-D-Ala) <=> MurAc(oyl-L-Ala-D-gamma-Glu-L-Lys-D-Ala-D-Ala)-diphospho-undecaprenol. UDPMurNAc(oyl-L-Ala-D-gamma-Glu-L-Lys-D-Ala-D-Ala) + di-trans,poly-cis-Undecaprenyl phosphate <=> UMP + MurAc(oyl-L-Ala-D-gamma-Glu-L-Lys-D-Ala-D-Ala)-diphospho-undecaprenol (R05629, EC 2.7.8.13). Catalysed by phospho-N-acetylmuramoyl-pentapeptide-transferase: mraY.
* MurAc(oyl-L-Ala-D-gamma-Glu-L-Lys-D-Ala-D-Ala)-diphospho-undecaprenol <=> Undecaprenyl-diphospho-N-acetylmuramoyl-(N-acetylglucosamine)-L-alanyl-gamma-D-glutamyl-L-lysyl-D-alanyl-D-alanine. MurAc(oyl-L-Ala-D-gamma-Glu-L-Lys-D-Ala-D-Ala)-diphospho-undecaprenol + UDP-N-acetyl-alpha-D-glucosamine <=> Undecaprenyl-diphospho-N-acetylmuramoyl-(N-acetylglucosamine)-L-alanyl-gamma-D-glutamyl-L-lysyl-D-alanyl-D-alanine + UDP (R05662, EC 2.4.1.227). Catalysed by UDP-N-acetylglucosamine--N-acetylmuramyl-(pentapeptide) pyrophosphoryl-undecaprenol N-acetylglucosamine transferase: murG.
* XTP <=> Xanthosine 5'-phosphate. XTP + H2O <=> Xanthosine 5'-phosphate + Diphosphate (R02720, EC 3.6.1.66). Catalysed by XTP/dITP diphosphohydrolase: P423_16200.
* L-Sorbose <=> Sorbose 1-phosphate. Protein N(pi)-phospho-L-histidine + L-Sorbose <=> Protein histidine + Sorbose 1-phosphate (R04076, EC 2.7.1.206). Catalysed by sorbose PTS system EIIA component: P423_22305; sorbose PTS system EIIB component: P423_22300; sorbose PTS system EIIC component: P423_22295; sorbose PTS system EIID component: P423_22290.
* Pantetheine <=> Pantetheine 4'-phosphate. ATP + Pantetheine <=> ADP + Pantetheine 4'-phosphate (R02971, EC 2.7.1.33). Catalysed by type I pantothenate kinase: P423_22045.
* 3-Mercaptolactate <=> Mercaptopyruvate. 3-Mercaptolactate + NAD+ <=> Mercaptopyruvate + NADH + H+ (R03104, EC 1.1.1.27). Catalysed by L-lactate dehydrogenase: P423_22545.
* UDP-N-acetylmuramoyl-L-alanine <=> UDP-N-acetylmuramate. ATP + UDP-N-acetylmuramate + L-Alanine <=> ADP + Orthophosphate + UDP-N-acetylmuramoyl-L-alanine (R03193, EC 6.3.2.8). Catalysed by UDP-N-acetylmuramate--alanine ligase: murC (P423_00470).
* O-Acetyl-L-homoserine <=> L-Cystathionine. O-Acetyl-L-homoserine + L-Cysteine <=> L-Cystathionine + Acetate (R03217, EC 2.5.1.48). Catalysed by cystathionine gamma-synthase: P423_21840.
* Pseudouridine <=> Pseudouridine 5'-phosphate. ATP + Pseudouridine <=> ADP + Pseudouridine 5'-phosphate (R03315, EC 2.7.1.83). Catalysed by pseudouridine kinase: P423_12175.
* (R)-3-(4-Hydroxyphenyl)lactate <=> 3-(4-Hydroxyphenyl)pyruvate. (R)-3-(4-Hydroxyphenyl)lactate + NAD+ <=> 3-(4-Hydroxyphenyl)pyruvate + NADH + H+ (R03337, EC 1.1.1.237). Catalysed by hydroxycarboxylate dehydrogenase B: P423_03975.
* (R)-3-(4-Hydroxyphenyl)lactate <=> 3-(4-Hydroxyphenyl)pyruvate. (R)-3-(4-Hydroxyphenyl)lactate + NADP+ <=> 3-(4-Hydroxyphenyl)pyruvate + NADPH + H+ (R03339, EC 1.1.1.237). Catalysed by hydroxycarboxylate dehydrogenase B: P423_03975.
* 3-(2,3-Dihydroxyphenyl)propanoate <=> 2-Hydroxy-6-oxonona-2,4-diene-1,9-dioate. 3-(2,3-Dihydroxyphenyl)propanoate + Oxygen <=> 2-Hydroxy-6-oxonona-2,4-diene-1,9-dioate (R04376, EC 1.13.11.16). Catalysed by 2,3-dihydroxyphenylpropionate 1,2-dioxygenase: mhpB.
* 2',3'-Cyclic AMP <=> 3'-AMP. 2',3'-Cyclic AMP + H2O <=> 3'-AMP (R03537, EC 3.1.4.16). Catalysed by 2',3'-cyclic-nucleotide 2'-phosphodiesterase / 3'-nucleotidase: cpdB (P423_23485).
* 3'-AMP <=> Adenosine. 3'-AMP + H2O <=> Adenosine + Orthophosphate (R01562, EC 3.1.3.6). Catalysed by 2',3'-cyclic-nucleotide 2'-phosphodiesterase / 3'-nucleotidase: cpdB; 5'/3'-nucleotidase: surE.
* 2',3'-Cyclic UMP <=> 3'-UMP. 2',3'-Cyclic UMP + H2O <=> 3'-UMP (R03538, EC 3.1.4.16). Catalysed by 2',3'-cyclic-nucleotide 2'-phosphodiesterase / 3'-nucleotidase: cpdB.
* 3'-UMP <=> Uridine. 3'-UMP + H2O <=> Uridine + Orthophosphate (R01877, EC 3.1.3.6). Catalysed by 2',3'-cyclic-nucleotide 2'-phosphodiesterase / 3'-nucleotidase: cpdB; 5'/3'-nucleotidase: surE.
* Carbamate <=> Carbamoyl phosphate. ATP + Carbamate <=> ADP + Carbamoyl phosphate (R01395, EC 2.7.2.2, 6.3.5.5). Catalysed by carbamate kinase: P423_01740, P423_15780, P423_21235; carbamoyl-phosphate synthase large subunit: carB; carbamoyl-phosphate synthase small subunit: P423_00160.
* D-Allose <=> D-Allose 6-phosphate. ATP + D-Allose <=> ADP + D-Allose 6-phosphate (R03576, EC 2.7.1.55). Catalysed by allose kinase: P423_22745.
* D-Allose 6-phosphate <=> D-Allulose 6-phosphate (R09030, EC 5.3.1.6). Catalysed by ribose 5-phosphate isomerase B: P423_22780.
* D-Allulose 6-phosphate <=> D-Fructose 6-phosphate (R09031, EC 5.1.3.-). Catalysed by D-allulose-6-phosphate 3-epimerase: P423_22750.
* L-Selenocysteine <=> L-Alanine + Hydrogen selenide. L-Selenocysteine + Reduced acceptor <=> Hydrogen selenide + L-Alanine + Acceptor (R03599, EC 4.4.1.16). Catalysed by cysteine desulfurase / selenocysteine lyase: P423_08975.
* Hydrogen selenide <=> Selenophosphoric acid. ATP + Hydrogen selenide + H2O <=> AMP + Selenophosphoric acid + Orthophosphate (R03595, EC 2.7.9.3). Catalysed by selenide, water dikinase: P423_09385.
* Selenophosphoric acid <=> L-Selenocysteinyl-tRNA(Sec). L-Seryl-tRNA(Sec) + Selenophosphoric acid <=> L-Selenocysteinyl-tRNA(Sec) + Orthophosphate (R08219, EC 2.9.1.1). Catalysed by L-seryl-tRNA(Ser) seleniumtransferase: P423_19975.
* Linoleate <=> Phosphatidylcholine. Phosphatidylcholine + H2O <=> 1-Acyl-sn-glycero-3-phosphocholine + Linoleate (R07064, EC 3.1.1.4). Catalysed by phospholipase A1/A2: P423_21150.
* Glutaminyl-tRNA <=> L-Glutamine. ATP + L-Glutamine + tRNA(Gln) <=> AMP + Diphosphate + Glutaminyl-tRNA (R03652, EC 6.1.1.18). Catalysed by glutaminyl-tRNA synthetase: P423_03360.
* Phylloquinone <=> Phylloquinol. Phylloquinone + NADH + H+ <=> Phylloquinol + NAD+ (R03816, EC 1.6.5.2). Catalysed by NAD(P)H dehydrogenase (quinone): P423_05460, P423_15020; NAD(P)H dehydrogenase (quinone): P423_23475.
* 2',3'-Cyclic CMP <=> 3'-CMP. 2',3'-Cyclic CMP + H2O <=> 3'-CMP (R03929, EC 3.1.4.16). Catalysed by 2',3'-cyclic-nucleotide 2'-phosphodiesterase / 3'-nucleotidase: cpdB.
* 3'-CMP <=> Cytidine. 3'-CMP + H2O <=> Cytidine + Orthophosphate (R02370, EC 3.1.3.6). Catalysed by 2',3'-cyclic-nucleotide 2'-phosphodiesterase / 3'-nucleotidase: cpdB; 5'/3'-nucleotidase: surE.
* 3-Hydroxyisovaleryl-CoA <=> 3-Methylcrotonyl-CoA. 3-Hydroxyisovaleryl-CoA <=> 3-Methylcrotonyl-CoA + H2O (R04137, EC 4.2.1.17). Catalysed by 3-hydroxyacyl-CoA dehydrogenase / enoyl-CoA hydratase / 3-hydroxybutyryl-CoA epimerase: fadJ; 3-hydroxyacyl-CoA dehydrogenase / enoyl-CoA hydratase / 3-hydroxybutyryl-CoA epimerase / enoyl-CoA isomerase: fadB.
* alpha-D-Galactosyl-(1->4)-beta-D-galactosyl-(1->4)-beta-D-glucosyl-(1<->1)-ceramide <=> Lactosylceramide. alpha-D-Galactosyl-(1->4)-beta-D-galactosyl-(1->4)-beta-D-glucosyl-(1<->1)-ceramide + H2O <=> D-Galactose + Lactosylceramide (R03618, EC 3.2.1.22). Catalysed by alpha-galactosidase: P423_22925.
* (2S,3S)-3-Hydroxy-2-methylbutanoyl-CoA <=> 2-Methylacetoacetyl-CoA. (2S,3S)-3-Hydroxy-2-methylbutanoyl-CoA + NAD+ <=> 2-Methylacetoacetyl-CoA + NADH + H+ (R04203, EC 1.1.1.35). Catalysed by 3-hydroxyacyl-CoA dehydrogenase / enoyl-CoA hydratase / 3-hydroxybutyryl-CoA epimerase: fadJ; 3-hydroxyacyl-CoA dehydrogenase / enoyl-CoA hydratase / 3-hydroxybutyryl-CoA epimerase / enoyl-CoA isomerase: fadB.
* (2S,3S)-3-Hydroxy-2-methylbutanoyl-CoA <=> 2-Methylbut-2-enoyl-CoA. (2S,3S)-3-Hydroxy-2-methylbutanoyl-CoA <=> 2-Methylbut-2-enoyl-CoA + H2O (R04204, EC 4.2.1.17). Catalysed by 3-hydroxyacyl-CoA dehydrogenase / enoyl-CoA hydratase / 3-hydroxybutyryl-CoA epimerase: fadJ; 3-hydroxyacyl-CoA dehydrogenase / enoyl-CoA hydratase / 3-hydroxybutyryl-CoA epimerase / enoyl-CoA isomerase: fadB.
* 3-(3-Hydroxyphenyl)propanoic acid <=> 3-(2,3-Dihydroxyphenyl)propanoate. 3-(3-Hydroxyphenyl)propanoic acid + Oxygen + NADH + H+ <=> 3-(2,3-Dihydroxyphenyl)propanoate + H2O + NAD+ (R06786, EC 1.14.13.127). Catalysed by 3-(3-hydroxy-phenyl)propionate hydroxylase: mhpA.
* L-Selenocysteine <=> L-Selenocystathionine. O-Phosphorylhomoserine + L-Selenocysteine <=> L-Selenocystathionine + Orthophosphate (R04944, EC 2.5.1.48). Catalysed by cystathionine gamma-synthase: P423_21840.
* L-Selenocystathionine <=> Selenohomocysteine. L-Selenocystathionine + H2O <=> Selenohomocysteine + Ammonia + Pyruvate (R04941, EC 4.4.1.13). Catalysed by cysteine-S-conjugate beta-lyase: P423_16970; cysteine-S-conjugate beta-lyase: P423_08675, P423_15570.
* Selenohomocysteine <=> L-Selenomethionine. Selenohomocysteine + 5-Methyltetrahydropteroyltri-L-glutamate <=> L-Selenomethionine + Tetrahydropteroyltri-L-glutamate (R09365, EC 2.1.1.13, 2.1.1.14). Catalysed by 5-methyltetrahydrofolate--homocysteine methyltransferase: metH; 5-methyltetrahydropteroyltriglutamate--homocysteine methyltransferase: P423_21195.
* L-Selenomethionine <=> Selenomethionyl-tRNA(Met). ATP + L-Selenomethionine + tRNA(Met) <=> AMP + Diphosphate + Selenomethionyl-tRNA(Met) (R04773, EC 6.1.1.10). Catalysed by methionyl-tRNA synthetase: metG (P423_11915).
* L-Selenocysteine <=> L-Selenocystathionine. O-Succinyl-L-homoserine + L-Selenocysteine <=> L-Selenocystathionine + Succinate (R04946, EC 2.5.1.48). Catalysed by cystathionine gamma-synthase: P423_21840.
* D-Urobilinogen <=> Bilirubin beta-diglucuronide. Bilirubin beta-diglucuronide + 2 H2O + 3 Reduced acceptor <=> D-Urobilinogen + 2 D-Glucuronate + 3 Acceptor (R04979, EC 3.2.1.31). Catalysed by beta-glucuronidase: P423_08650.
* 2',3'-Cyclic GMP <=> Guanosine 3'-phosphate. 2',3'-Cyclic GMP + H2O <=> Guanosine 3'-phosphate (R05135, EC 3.1.4.16). Catalysed by 2',3'-cyclic-nucleotide 2'-phosphodiesterase / 3'-nucleotidase: cpdB.
* Guanosine 3'-phosphate <=> Guanosine. Guanosine 3'-phosphate + H2O <=> Guanosine + Orthophosphate (R02148, EC 3.1.3.6). Catalysed by 2',3'-cyclic-nucleotide 2'-phosphodiesterase / 3'-nucleotidase: cpdB; 5'/3'-nucleotidase: surE.
* trans-3-Chloroallyl aldehyde <=> trans-3-Chloro-2-propene-1-ol. trans-3-Chloro-2-propene-1-ol + NAD+ <=> trans-3-Chloroallyl aldehyde + NADH + H+ (R05233, EC 1.1.1.1). Catalysed by S-(hydroxymethyl)glutathione dehydrogenase / alcohol dehydrogenase: P423_01870; acetaldehyde dehydrogenase / alcohol dehydrogenase: P423_07010; alcohol dehydrogenase, propanol-preferring: adhP; alcohol dehydrogenase: P423_19965.
* cis-3-Chloroallyl aldehyde <=> cis-3-Chloro-2-propene-1-ol. cis-3-Chloro-2-propene-1-ol + NAD+ <=> cis-3-Chloroallyl aldehyde + NADH + H+ (R05234, EC 1.1.1.1). Catalysed by S-(hydroxymethyl)glutathione dehydrogenase / alcohol dehydrogenase: P423_01870; acetaldehyde dehydrogenase / alcohol dehydrogenase: P423_07010; alcohol dehydrogenase, propanol-preferring: adhP; alcohol dehydrogenase: P423_19965.
* cis-2-Chloro-4-carboxymethylenebut-2-en-1,4-olide <=> 2-Chloromaleylacetate. cis-2-Chloro-4-carboxymethylenebut-2-en-1,4-olide + H2O <=> 2-Chloromaleylacetate (R05511, EC 3.1.1.45). Catalysed by carboxymethylenebutenolidase: P423_16935, P423_21270.
* Biuret <=> Urea-1-carboxylate. Biuret + H2O <=> Urea-1-carboxylate + Ammonia (R05563, EC 3.5.1.84). Catalysed by biuret amidohydrolase: P423_21260.
* D-Galactarate <=> 5-Dehydro-4-deoxy-D-glucarate. D-Galactarate <=> 5-Dehydro-4-deoxy-D-glucarate + H2O (R05608, EC 4.2.1.42). Catalysed by galactarate dehydratase: garD (P423_17615).
* Reduced riboflavin <=> Riboflavin. Reduced riboflavin + NADP+ <=> Riboflavin + NADPH + H+ (R05707, EC 1.5.1.41). Catalysed by NAD(P)H-flavin reductase: fre.
* D-Sorbitol <=> Sorbitol 6-phosphate. Protein N(pi)-phospho-L-histidine + D-Sorbitol <=> Protein histidine + Sorbitol 6-phosphate (R05820, EC 2.7.1.198). Catalysed by glucitol/sorbitol PTS system EIIA component: P423_14815; glucitol/sorbitol PTS system EIIB component: srlE (P423_14810); glucitol/sorbitol PTS system EIIC component: srlA (P423_14805).
* Sorbitol 6-phosphate <=> Sorbose 1-phosphate. Sorbitol 6-phosphate + NADP+ <=> Sorbose 1-phosphate + NADPH + H+ (R03234, EC 1.1.1.-). Catalysed by L-sorbose 1-phosphate reductase: P423_16075, P423_22285.
* Sorbitol 6-phosphate <=> D-Fructose 6-phosphate. Sorbitol 6-phosphate + NAD+ <=> D-Fructose 6-phosphate + NADH + H+ (R07133, EC 1.1.1.140). Catalysed by sorbitol-6-phosphate 2-dehydrogenase: P423_14820, P423_22310.
* L-Allothreonine <=> Glycine. L-Allothreonine <=> Glycine + Acetaldehyde (R06171, EC 4.1.2.48). Catalysed by threonine aldolase: P423_04320.
* Quinate <=> 3-Dehydroquinate. Quinate + NADP+ <=> 3-Dehydroquinate + NADPH + H+ (R06846, EC 1.1.1.282). Catalysed by quinate/shikimate dehydrogenase: P423_09035.
* (6Z,9Z,12Z)-Octadecatrienoic acid <=> Linoleate. Linoleate + 2 Reduced ferredoxin + Oxygen + 2 H+ <=> (6Z,9Z,12Z)-Octadecatrienoic acid + 2 Oxidized ferredoxin + 2 H2O (R07063, EC 1.14.19.46). Catalysed by sn-1 linoleoyl-lipid 6-desaturase: P423_06960.
* 1-(1-Alkenyl)-sn-glycero-3-phosphoethanolamine <=> O-1-Alk-1-enyl-2-acyl-sn-glycero-3-phosphoethanolamine. O-1-Alk-1-enyl-2-acyl-sn-glycero-3-phosphoethanolamine + H2O <=> 1-(1-Alkenyl)-sn-glycero-3-phosphoethanolamine + Carboxylate (R07379, EC 3.1.1.4). Catalysed by phospholipase A1/A2: P423_21150.
* (R)-Lipoate <=> Lipoyl-AMP. ATP + (R)-Lipoate <=> Diphosphate + Lipoyl-AMP (R07770, EC 6.3.1.20). Catalysed by lipoate---protein ligase: lplA.
* 4-Fluoromuconolactone <=> 2-Maleylacetate. 4-Fluoromuconolactone + H2O <=> 2-Maleylacetate + Hydrofluoric acid (R08121, EC 3.1.1.45). Catalysed by carboxymethylenebutenolidase: P423_16935, P423_21270.
* N-Acetyl-D-galactosamine <=> N-Acetyl-D-galactosamine 6-phosphate. N-Acetyl-D-galactosamine + Protein N(pi)-phospho-L-histidine <=> N-Acetyl-D-galactosamine 6-phosphate + Protein histidine (R08366, EC 2.7.1.-). Catalysed by N-acetylgalactosamine PTS system EIIA component: P423_17655; N-acetylgalactosamine PTS system EIIB component: P423_17640; N-acetylgalactosamine PTS system EIIC component: P423_17645; N-acetylgalactosamine PTS system EIID component: P423_17650.
* N-Acetyl-D-galactosamine 6-phosphate <=> D-Galactosamine 6-phosphate. N-Acetyl-D-galactosamine 6-phosphate + H2O <=> D-Galactosamine 6-phosphate + Acetate (R05168, EC 3.5.1.-). Catalysed by N-acetylgalactosamine-6-phosphate deacetylase: P423_17660.
* D-Galactosamine <=> D-Galactosamine 6-phosphate. D-Galactosamine + Protein N(pi)-phospho-L-histidine <=> D-Galactosamine 6-phosphate + Protein histidine (R08367, EC 2.7.1.-). Catalysed by N-acetylgalactosamine PTS system EIIA component: P423_17655; galactosamine PTS system EIIB component: P423_17675; galactosamine PTS system EIIC component: P423_17680; galactosamine PTS system EIID component: P423_17685.
* Reduced riboflavin <=> Riboflavin. Reduced riboflavin + NAD+ <=> Riboflavin + NADH + H+ (R09750, EC 1.5.1.41). Catalysed by NAD(P)H-flavin reductase: fre.
* Linamarin <=> Acetone cyanohydrin. Linamarin + H2O <=> Acetone cyanohydrin + beta-D-Glucose (R10040, EC 3.2.1.21). Catalysed by beta-glucosidase: P423_12010.
* Biotin sulfoxide <=> Biotin. Biotin sulfoxide + NADPH + H+ <=> Biotin + NADP+ + H2O (R10127, EC 1.-.-.-). Catalysed by biotin/methionine sulfoxide reductase: bisC (P423_19770).
* Propane-1,2-diol <=> Hydroxyacetone. Propane-1,2-diol + NAD+ <=> Hydroxyacetone + NADH + H+ (R10717, EC 1.1.1.6). Catalysed by glycerol dehydrogenase: gldA.
* L-Allothreonine <=> L-2-Amino-3-oxobutanoic acid. L-Allothreonine + NADP+ <=> L-2-Amino-3-oxobutanoic acid + NADPH + H+ (R10851, EC 1.1.1.381). Catalysed by 3-hydroxy acid dehydrogenase / malonic semialdehyde reductase: P423_08440.
* (S)-2-Aminobutanoate <=> 2-Oxobutanoate. (S)-2-Aminobutanoate + 2-Oxoglutarate <=> 2-Oxobutanoate + L-Glutamate (R10991, EC 2.6.1.42). Catalysed by branched-chain amino acid aminotransferase: P423_20880.
* (S)-2-Aminobutanoate <=> gamma-L-Glutamyl-L-2-aminobutyrate. ATP + L-Glutamate + (S)-2-Aminobutanoate <=> ADP + Orthophosphate + gamma-L-Glutamyl-L-2-aminobutyrate (R10993, EC 6.3.2.2). Catalysed by glutamate---cysteine ligase: P423_14720.
* gamma-L-Glutamyl-L-2-aminobutyrate <=> Ophthalmate. ATP + gamma-L-Glutamyl-L-2-aminobutyrate + Glycine <=> ADP + Orthophosphate + Ophthalmate (R10994, EC 6.3.2.3). Catalysed by glutathione synthase: P423_16165.
* (R)-Lipoate <=> Enzyme N6-(lipoyl)lysine. ATP + (R)-Lipoate + [Lipoyl-carrier protein]-L-lysine <=> Protein N6-(lipoyl)lysine + AMP + Diphosphate (R11143, EC 6.3.1.20). Catalysed by lipoate---protein ligase: lplA.
* H. pylori KDO2-lipid IVA <=> Stearoyl-KDO2-lipid IVA. Octadecanoyl-[acyl-carrier protein] + H. pylori KDO2-lipid IVA <=> Stearoyl-KDO2-lipid IVA + Acyl-carrier protein (R12193, EC 2.3.1.-). Catalysed by Kdo2-lipid IVA lauroyltransferase/acyltransferase: P423_05680.
* Acyl-[acyl-carrier protein] <=> Acyl phosphate. Acyl-[acyl-carrier protein] + Orthophosphate <=> Acyl phosphate + Acyl-carrier protein (R12240, EC 2.3.1.274). Catalysed by phosphate acyltransferase: P423_05865.
* (R)-Lipoate <=> Lipoylprotein. ATP + (R)-Lipoate + Glycine cleavage system H <=> Lipoylprotein + AMP + Diphosphate (R12433, EC 6.3.1.20). Catalysed by lipoate---protein ligase: lplA.
* Dihydrolipoate <=> Dihydrolipoyl-AMP. ATP + Dihydrolipoate <=> Dihydrolipoyl-AMP + Diphosphate (R12434). Catalysed by lipoate---protein ligase: lplA.
* Daidzin <=> Daidzein. Daidzin + H2O <=> Daidzein + beta-D-Glucose (R13051, EC 3.2.1.21). Catalysed by beta-glucosidase: P423_12010.
* Triuret <=> 1-Carboxybiuret. Triuret + H2O <=> 1-Carboxybiuret + Ammonia (R13636, EC 3.5.2.-). Catalysed by triuret hydrolase: P423_21260.
* Acyl-[acyl-carrier protein] + Malonyl-[acyl-carrier protein] <=> 3-Oxoacyl-[acyl-carrier protein] + CO2 + Acyl-carrier protein (R02768, EC 2.3.1.179, 2.3.1.41). Catalysed by 3-oxoacyl-[acyl-carrier-protein] synthase I: P423_12950; 3-oxoacyl-[acyl-carrier-protein] synthase II: P423_05890.

Other genes on the map
* P423_03625: hypothetical protein [K00424; EC 7.1.1.7]
* P423_20735: F0F1 ATP synthase subunit A [K02108]
* P423_20725: F0F1 ATP synthase subunit B [K02109]
* P423_20730: F0F1 ATP synthase subunit C [K02110]
* P423_20715: F0F1 ATP synthase subunit alpha [K02111; EC 7.1.2.2, 7.2.2.1]
* P423_20705: F0F1 ATP synthase subunit beta [K02112; EC 7.1.2.2, 7.2.2.1]
* P423_20720: F0F1 ATP synthase subunit delta [K02113]
* atpC (P423_20700): F0F1 ATP synthase subunit epsilon [K02114]
* P423_20710: F0F1 ATP synthase subunit gamma [K02115]
* P423_02185: cytochrome O ubiquinol oxidase [K02299]
* P423_02180: cytochrome O ubiquinol oxidase [K02300]
* fucU (P423_15330): L-fucose mutarotase [K02431; EC 5.1.3.29]
* nagB (P423_03305): glucosamine-6-phosphate deaminase [K02564; EC 3.5.99.6]
* P423_20150: UDP-D-galactose:(glucosyl)lipopolysaccharide-1,6-D-galactosyltransferase [K02840; EC 2.4.1.-]
* P423_20115: ADP-heptose:LPS heptosyl transferase [K02841; EC 2.4.99.23]
* P423_20110: ADP-heptose:LPS heptosyl transferase [K02843; EC 2.4.99.24]
* P423_20165: glucosyltransferase [K02844; EC 2.4.1.-]
* P423_20120: ligase [K02847; EC 2.4.99.26]
* P423_20160: lipopolysaccharide core heptose(I) kinase RfaP [K02848; EC 2.7.1.235]
* P423_20170: lipopolysaccharide core heptosyltransferase RfaQ [K02849; EC 2.4.99.25]
* P423_20135: lipopolysaccharide core heptose(II) kinase RfaY [K02850; EC 2.7.1.-]
* P423_20145: lipopolysaccharide 1,3-galactosyltransferase [K03275; EC 2.4.1.-]
* P423_20140: lipopolysaccharide 1,3-galactosyltransferase [K03276; EC 2.4.1.-]
* P423_20125: lipopolysaccharide 1,2-N-acetylglucosaminetransferase [K03277; EC 2.4.-.-]
* P423_05425: trimethylamine N-oxide reductase cytochrome C subunit [K03532]
* torD (P423_05435): chaperone protein TorD [K03533]
* P423_00435: cell division protein FtsI [K03587; EC 3.4.16.4]
* mtgA (P423_18005): monofunctional biosynthetic peptidoglycan transglycosylase [K03814; EC 2.4.99.28]
* P423_05960: NADH dehydrogenase [K03885; EC 1.6.5.9]
* mrcB (P423_00795): bifunctional glycosyl transferase/transpeptidase [K05365; EC 2.4.99.28, 3.4.16.4]
* mrcA (P423_18925): penicillin-binding protein 1a [K05366; EC 2.4.99.28, 3.4.16.4]
* P423_13825: penicillin-binding protein 1C [K05367; EC 2.4.99.28]
* P423_03115: penicillin-binding protein 2 [K05515; EC 3.4.16.4]
* P423_03100: D-alanyl-D-alanine carboxypeptidase [K07258; EC 3.4.16.4]
* P423_04165: D-alanyl-D-alanine carboxypeptidase [K07258; EC 3.4.16.4]
* P423_11435: D-alanyl-D-alanine carboxypeptidase [K07258; EC 3.4.16.4]
* P423_17875: D-alanyl-D-alanine carboxypeptidase [K07259; EC 3.4.16.4, 3.4.21.-]
* P423_09950: cytochrome C [K07821]
* P423_17750: hypothetical protein [K24843]
* P423_16820: ceramide reductase [K28561; EC 1.-.-.-]

Modules complete in this genome
* Valine/isoleucine biosynthesis, pyruvate => valine / 2-oxobutanoate => isoleucine (M00019)
* Serine biosynthesis, glycerate-3P => serine (M00020)
* Cysteine biosynthesis, serine => cysteine (M00021)
* Shikimate pathway, phosphoenolpyruvate + erythrose-4P => chorismate (M00022)
* Tryptophan biosynthesis, chorismate => tryptophan (M00023)
* Phenylalanine biosynthesis, chorismate => phenylpyruvate => phenylalanine (M00024)
* Tyrosine biosynthesis, chorismate => HPP => tyrosine (M00025)
* GABA (gamma-Aminobutyrate) shunt (M00027)
* Riboflavin biosynthesis, plants and bacteria, GTP => riboflavin/FMN/FAD (M00125)
* Tetrahydrofolate biosynthesis, GTP => THF (M00126)
* Fumarate reductase, prokaryotes (M00150)
* C10-C20 isoprenoid biosynthesis, bacteria (M00364)
* Histidine biosynthesis, PRPP => histidine (M00026)
* Ornithine biosynthesis, glutamate => ornithine (M00028)
* Thiamine biosynthesis, prokaryotes, AIR (+ DXP/tyrosine) => TMP/TPP (M00127)
* De novo purine biosynthesis, PRPP + glutamine => IMP (M00048)
* Adenine ribonucleotide biosynthesis, IMP => ADP,ATP (M00049)
* Guanine ribonucleotide biosynthesis, IMP => GDP,GTP (M00050)
* De novo pyrimidine biosynthesis, glutamine (+ PRPP) => UMP (M00051)
* Pyrimidine ribonucleotide biosynthesis, UMP => UDP/UTP,CDP/CTP (M00052)
* Deoxyribonucleotide biosynthesis, ADP/GDP/CDP/UDP => dATP/dGTP/dCTP/dUTP (M00053)
* beta-Oxidation, acyl-CoA synthesis (M00086)
* Polyamine biosynthesis, arginine => agmatine => putrescine => spermidine (M00133)
* KDO2-lipid A biosynthesis, Raetz pathway, LpxL-LpxM type (M00060)
* Glucuronate degradation, glucuronate => pyruvate + glyceraldehyde-3P (M00061)
* CMP-KDO biosynthesis, ribulose-5P => CMP-KDO (M00063)
* ADP-LDmanHep biosynthesis, sedoheptulose-7P => ADP-LDmanHep (M00064)
* Cytochrome bd ubiquinol oxidase (M00153)
* NADH:quinone oxidoreductase, prokaryotes (M00144)
* Succinate dehydrogenase, prokaryotes (M00149)
* Citrate cycle, first carbon oxidation, oxaloacetate => 2-oxoglutarate (M00010)
* Citrate cycle, second carbon oxidation, 2-oxoglutarate => oxaloacetate (M00011)
* Glyoxylate cycle (M00012)
* Glycolysis, core module involving three-carbon compounds (M00002)
* Gluconeogenesis, oxaloacetate => fructose-6P (M00003)
* Pentose phosphate pathway (Pentose phosphate cycle) (M00004)
* PRPP biosynthesis, ribose-5P => PRPP (M00005)
* Pentose phosphate pathway, oxidative phase, glucose-6P => ribulose-5P (M00006)
* Glycolysis (Embden-Meyerhof pathway), glucose => pyruvate (M00001)
* NAD biosynthesis, aspartate => quinolinate => NAD (M00115)
* Menaquinone biosynthesis, chorismate (+ polyprenyl-PP) => menaquinol (M00116)
* Ubiquinone biosynthesis, prokaryotes, chorismate (+ polyprenyl-PP) => ubiquinol (M00117)
* Glutathione biosynthesis, glutamate => glutathione (M00118)
* Pantothenate biosynthesis, valine/L-aspartate => pantothenate (M00119)
* Pentose phosphate pathway, non-oxidative phase, fructose-6P => ribose-5P (M00007)
* Entner-Doudoroff pathway, glucose-6P => glyceraldehyde-3P + pyruvate (M00008)
* Citrate cycle (TCA cycle, Krebs cycle) (M00009)
* Proline biosynthesis, glutamate => proline (M00015)
* Lysine biosynthesis, succinyl-DAP pathway, aspartate => lysine (M00016)
* Methionine biosynthesis, aspartate => homoserine => methionine (M00017)
* Threonine biosynthesis, aspartate => homoserine => threonine (M00018)
* Coenzyme A biosynthesis, pantothenate => CoA (M00120)
* Heme biosynthesis, plants and bacteria, glutamate => heme (M00121)
* Biotin biosynthesis, pimeloyl-ACP/CoA => biotin (M00123)
* Pyridoxal phosphate biosynthesis, erythrose-4P => pyridoxal-P (M00124)
* C5 isoprenoid biosynthesis, non-mevalonate pathway (M00096)
* Assimilatory sulfate reduction, sulfate => H2S (M00176)
* Trans-cinnamate degradation, trans-cinnamate => acetyl-CoA (M00545)
* UDP-Glc biosynthesis, Glc => UDP-Glc (M00549)
* Ascorbate degradation, ascorbate => D-xylulose-5P (M00550)
* Galactonate degradation, De Ley-Doudoroff pathway, galactonate => glycerate-3P (M00552)
* Glycine cleavage system (M00621)
* Galactose degradation, Leloir pathway, galactose => alpha-D-glucose-1P (M00632)
* Und-P-alpha-L-Ara4N biosynthesis, UDP-Glc => UDP-L-Ara4FN => Und-P-alpha-L-Ara4N (M00761)
* Cytochrome o ubiquinol oxidase (M00417)
* UDP-Gal biosynthesis, Gal => UDP-Gal (M00554)
* Dissimilatory nitrate reduction, nitrate => ammonia (M00530)
* Isoleucine biosynthesis, threonine => 2-oxobutanoate => isoleucine (M00570)
* Pimeloyl-ACP biosynthesis, BioC-BioH pathway, malonyl-ACP => pimeloyl-ACP (M00572)
* Galacturonate degradation, bacteria, galacturonate => pyruvate + glyceraldehyde-3P (M00631)
* F-type ATPase, prokaryotes and chloroplasts (M00157)
* Phosphate acetyltransferase-acetate kinase pathway, acetyl-CoA => acetate (M00579)
* Leucine biosynthesis, 2-oxoisovalerate => 2-oxoisocaproate (M00432)
* Fatty acid biosynthesis, initiation (M00082)
* Fatty acid biosynthesis, elongation (M00083)
* CAM (Crassulacean acid metabolism), dark (M00168)
* Pyruvate oxidation, pyruvate => acetyl-CoA (M00307)
* beta-Oxidation (M00087)
* Phosphatidylethanolamine (PE) biosynthesis, PA => PS => PE (M00093)
* Arginine biosynthesis, ornithine => arginine (M00844)
* Siroheme biosynthesis, glutamyl-tRNA => siroheme (M00846)
* Glycogen degradation, glycogen => glucose-6P (M00855)
* dTDP-L-Rha biosynthesis, Glc-1P => dTDP-L-Rha (M00793)
* Glycogen biosynthesis, glucose-1P => glycogen/starch (M00854)
* Arginine succinyltransferase pathway, arginine => glutamate (M00879)
* Lipoic acid biosynthesis, plants and bacteria, octanoyl-ACP => dihydrolipoyl-E2/H (M00881)
* Molybdenum cofactor biosynthesis, GTP => molybdenum cofactor (M00880)
* Pyrimidine deoxyribonucleotide biosynthesis, UDP => dTTP (M00938)
* Pyrimidine degradation, uracil => 3-hydroxypropanoate (M00939)
* Proline degradation, proline => glutamate (M00970)
* Lysine degradation, bacteria, L-lysine => succinate (M00956)
* Guanine ribonucleotide degradation, GMP => Urate (M00959)
* UDP-GlcNAc biosynthesis, prokaryotes, Fru-6P => UDP-GlcNAc (M00909)
* Adenine ribonucleotide degradation, AMP => Urate (M00958)
* Aerobactin biosynthesis, lysine => aerobactin (M00918)
* Thiamine salvage pathway, HMP/HET => TMP (M00899)
* Ubiquinone biosynthesis, O2-independent, prokaryotes, chorismate (+ polyprenyl-PP) => ubiquinol (M00989)
* UDP-MurNAc biosynthesis, Fru-6P => UDP-MurNAc (M00995)
* GDP-L-Fuc biosynthesis, GDP-Man => GDP-L-Fuc (M01016)
* PreQ1 biosynthesis, GTP => 7-Aminomethyl-7-deazaguanine (M00988)
* UDP-ManNAcA biosynthesis, UDP-GlcNAc => UDP-ManNAcA (M01014)
* dTDP-D-Fuc4NAc biosynthesis, Glc-1P => dTDP-D-Fuc4NAc (M01025)
* Methylcitrate cycle (M00982)
* GDP-Man biosynthesis, Fru-6P => GDP-Man (M01000)

Related pathways
* Glycolysis / Gluconeogenesis; Citrate cycle (TCA cycle); Pentose phosphate pathway; Pentose and glucuronate interconversions; Fructose and mannose metabolism; Galactose metabolism; Ascorbate and aldarate metabolism; Fatty acid biosynthesis; Fatty acid degradation; Secondary bile acid biosynthesis; Ubiquinone and other terpenoid-quinone biosynthesis; Oxidative phosphorylation; Arginine biosynthesis; Purine metabolism; Pyrimidine metabolism; Alanine, aspartate and glutamate metabolism; Glycine, serine and threonine metabolism; Monobactam biosynthesis; Cysteine and methionine metabolism; Valine, leucine and isoleucine degradation; Valine, leucine and isoleucine biosynthesis; Lysine biosynthesis; Lysine degradation; Arginine and proline metabolism; Carbapenem biosynthesis; Histidine metabolism; Tyrosine metabolism; Phenylalanine metabolism; Chlorocyclohexane and chlorobenzene degradation; Benzoate degradation; Fluorobenzoate degradation; Tryptophan metabolism; Phenylalanine, tyrosine and tryptophan biosynthesis; Novobiocin biosynthesis; beta-Alanine metabolism; Taurine and hypotaurine metabolism; Phosphonate and phosphinate metabolism; Selenocompound metabolism; Cyanoamino acid metabolism; D-Amino acid metabolism; Glutathione metabolism; Starch and sucrose metabolism; Other glycan degradation; Amino sugar and nucleotide sugar metabolism; Streptomycin biosynthesis; Polyketide sugar unit biosynthesis; Acarbose and validamycin biosynthesis; Lipopolysaccharide biosynthesis; O-Antigen nucleotide sugar biosynthesis; O-Antigen repeat unit biosynthesis; Exopolysaccharide biosynthesis; Peptidoglycan biosynthesis; Teichoic acid biosynthesis; Glycerolipid metabolism; Inositol phosphate metabolism; Glycerophospholipid metabolism; Ether lipid metabolism; Linoleic acid metabolism; alpha-Linolenic acid metabolism; Sphingolipid metabolism; Pyruvate metabolism; Dioxin degradation; Xylene degradation; Toluene degradation; Chloroalkane and chloroalkene degradation; Naphthalene degradation; Aminobenzoate degradation; Glyoxylate and dicarboxylate metabolism; Nitrotoluene degradation; Propanoate metabolism; Butanoate metabolism; C5-Branched dibasic acid metabolism; One carbon pool by folate; Methane metabolism; Thiamine metabolism; Riboflavin metabolism; Vitamin B6 metabolism; Nicotinate and nicotinamide metabolism; Pantothenate and CoA biosynthesis; Biotin metabolism; Lipoic acid metabolism; Folate biosynthesis; Porphyrin metabolism; Terpenoid backbone biosynthesis; Pinene, camphor and geraniol degradation; Nitrogen metabolism; Sulfur metabolism; Caprolactam degradation; Degradation of flavonoids; Biosynthesis of various other secondary metabolites; Biosynthesis of various plant secondary metabolites; Biosynthesis of unsaturated fatty acids; Biosynthesis of siderophore group nonribosomal peptides
